Cell wall biosynthesis in Escherichia coli P0302308 13
Subsystem of AGORA2 Escherichia coli P0302308 13, a genome-scale metabolic model of Escherichia coli P0302308 13, version 2.01. It holds 36 reactions and 22 genes.

1. Ethanolamine ammonia-lyase (ETHAAL), EC 4.3.1.7
   Ethanolamine → Acetaldehyde + Ammonium  (cytosol)
   Genes: ECP030230813_RS15130 or ECP030230813_RS15125

2. glucosamine-1-phosphate N-acetyltransferase (G1PACT), EC 2.3.1.157
   Acetyl-CoA + D-Glucosamine 1-phosphate → N-Acetyl-D-glucosamine 1-phosphate + CoA + H+  (cytosol)
   Genes: 1116161.3.339_5_4.peg

3. glutamine synthetase (uaaAgld) (GLNSP1), EC 6.3.1.2
   ATP + Ammonium + Undecaprenyl-diphospho-N-acetylmuramoyl-(N-acetylglucosamine)-L-alanyl-D-glutamyl-L-lysyl-D-alanyl-D-alanine → ADP + H+ + phosphate + Undecaprenyl-diphospho-N-acetylmuramoyl-(N-acetylglucosamine)-L-alanyl-D-glutaminyl-L-lysyl-D-alanyl-D-alanine  (cytosol)
   Genes: ECP030230813_RS23030

4. 3-hydroxybutyryl-CoA dehydrogenase (HBCD), EC 1.1.1.157
   3-hydroxyadipyl-CoA + NAD+ → 2 H+ + NADH + 3-Oxoadipyl-CoA  (cytosol)

5. Hexadecanoyl(palmitoyl)-glycerol-3-phosphate O-acyltransferase (HDG3PACT)
   Glycerol 3-phosphate + fa6coa,Iso-C16:0 CoA Isohexadecanoyl-CoA ⇌ 1-hexadecanoyl-sn-glycerol 3-phosphate + CoA  (cytosol)
   Genes: ECP030230813_RS23990 or (ECP030230813_RS08390 and ECP030230813_RS18815)

6. phosphoglucosamine mutase (PGAMT), EC 5.4.2.10
   D-Glucosamine 1-phosphate ⇌ D-Glucosamine 6-phosphate  (cytosol)
   Genes: 1116161.3.3736_3.peg

7. Stearoyl-glycerol-3-phosphate O-acyltransferase (SGAT)
   Glycerol 3-phosphate + Stearoyl-CoA (n-C18:0CoA) → 1-octadecanoyl-sn-glycerol 3-phosphate + CoA  (cytosol)
   Genes: ECP030230813_RS23990 or (ECP030230813_RS18815 and ECP030230813_RS08390)

8. Tetradecanoyl-CoA(myristoyl)-glycerol-3-phosphate O-acyltransferase (TDG3PACT)
   Glycerol 3-phosphate + Tetradecanoyl-CoA (n-C14:0CoA) ⇌ 1-tetradecanoyl-sn-glycerol 3-phosphate + CoA  (cytosol)
   Genes: ECP030230813_RS23990 or (ECP030230813_RS18815 and ECP030230813_RS08390)

9. dTDP-4-amino-4,6-dideoxy-D-glucose transaminase (TDPAGTA), EC 2.6.1.59
   dTDP-4-dehydro-6-deoxy-alpha-D-glucose(2-) + L-glutamate → 2-Oxoglutarate + dTDP-4-amino-4,6-dideoxy-D-galactose  (cytosol)
   Genes: ECP030230813_RS22615

10. dTDP-4-amino-4,6-dideoxy-D-glucose acetyltransferase (TDPADGAT), EC 2.3.1.210
   Acetyl-CoA + dTDP-4-amino-4,6-dideoxy-D-galactose → CoA + dTDP-4-acetamido-4,6-dideoxy-D-galactose + H+  (cytosol)
   Genes: ECP030230813_RS22610

11. DTDP-4-Dehydrorhamnose 3, 5-Epimerase (TDPDRE), EC 5.1.3.13
   dTDP-4-dehydro-6-deoxy-alpha-D-glucose(2-) → dTDP-4-dehydro-6-deoxy-L-mannose(2-)  (cytosol)

12. myristoyl-lipoteichoic acid synthesis (n=24), linked, N-acetylglucosamine substituted (TECA5S140), EC 2.7.8.-
   Myristoyllipoteichoic acid (n=24), linked, unsubstituted + 24 UDP-N-acetyl-alpha-D-glucosamine(2-) ⇌ 24 H+ + Myristoyllipoteichoic acid (n=24), linked, N-acetyl-D-glucosamine + 24 UDP  (cytosol)
   Genes: ECP030230813_RS22580

13. palmitoyl-lipoteichoic acid synthesis (n=24), linked, N-acetylglucosamine substituted (TECA5S160), EC 2.7.8.-
   Palmitoyllipoteichoic acid (n=24), linked, unsubstituted + 24 UDP-N-acetyl-alpha-D-glucosamine(2-) ⇌ 24 H+ + Palmitoyllipoteichoic acid (n=24), linked, N-acetyl-D-glucosamine + 24 UDP  (cytosol)
   Genes: ECP030230813_RS22580

14. stearoyl-lipoteichoic acid synthesis (n=24), linked, N-acetylglucosamine substituted (TECA5S180), EC 2.7.8.-
   Stearoyllipoteichoic acid (n=24), linked, unsubstituted + 24 UDP-N-acetyl-alpha-D-glucosamine(2-) ⇌ 24 H+ + Stearoyllipoteichoic acid (n=24), linked, N-acetyl-D-glucosamine + 24 UDP  (cytosol)
   Genes: ECP030230813_RS22580

15. anteisopentadecanoyl-lipoteichoic acid synthesis (n=24), linked, N-acetylglucosamine substituted (TECA5SAI15), EC 2.7.8.-
   Anteisopentadecanoyllipoteichoic acid (n=24), linked, unsubstituted + 24 UDP-N-acetyl-alpha-D-glucosamine(2-) ⇌ Anteisopentadecanoyllipoteichoic acid (n=24), linked, N-acetyl-D-glucosamine + 24 H+ + 24 UDP  (cytosol)
   Genes: ECP030230813_RS22580

16. anteisoheptadecanoyl-lipoteichoic acid synthesis (n=24), linked, N-acetylglucosamine substituted (TECA5SAI17), EC 2.7.8.-
   Anteisoheptadecanoyllipoteichoic acid (n=24), linked, unsubstituted + 24 UDP-N-acetyl-alpha-D-glucosamine(2-) ⇌ Anteisoheptadecanoyllipoteichoic acid (n=24), linked, N-acetyl-D-glucosamine + 24 H+ + 24 UDP  (cytosol)
   Genes: ECP030230813_RS22580

17. isotetradecanoyl-lipoteichoic acid synthesis (n=24), linked, N-acetylglucosamine substituted (TECA5SI14), EC 2.7.8.-
   Isotetradecanoyllipoteichoic acid (n=24), linked, unsubstituted + 24 UDP-N-acetyl-alpha-D-glucosamine(2-) ⇌ 24 H+ + Isotetradecanoyllipoteichoic acid (n=24), linked, N-acetyl-D-glucosamine + 24 UDP  (cytosol)
   Genes: ECP030230813_RS22580

18. isopentadecanoyl-lipoteichoic acid synthesis (n=24), linked, N-acetylglucosamine substituted (TECA5SI15), EC 2.7.8.-
   Isopentadecanoyllipoteichoic acid (n=24), linked, unsubstituted + 24 UDP-N-acetyl-alpha-D-glucosamine(2-) ⇌ 24 H+ + Isopentadecanoyllipoteichoic acid (n=24), linked, N-acetyl-D-glucosamine + 24 UDP  (cytosol)
   Genes: ECP030230813_RS22580

19. isohexadecanoyl-lipoteichoic acid synthesis (n=24), linked, N-acetylglucosamine substituted (TECA5SI16), EC 2.7.8.-
   Isohexadecanoyllipoteichoic acid (n=24), linked, unsubstituted + 24 UDP-N-acetyl-alpha-D-glucosamine(2-) ⇌ 24 H+ + Isohexadecanoyllipoteichoic acid (n=24), linked, N-acetyl-D-glucosamine + 24 UDP  (cytosol)
   Genes: ECP030230813_RS22580

20. isoheptadecanoyl-lipoteichoic acid synthesis (n=24), linked, N-acetylglucosamine substituted (TECA5SI17), EC 2.7.8.-
   Isoheptadecanoyllipoteichoic acid (n=24), linked, unsubstituted + 24 UDP-N-acetyl-alpha-D-glucosamine(2-) ⇌ 24 H+ + Isoheptadecanoyllipoteichoic acid (n=24), linked, N-acetyl-D-glucosamine + 24 UDP  (cytosol)
   Genes: ECP030230813_RS22580

21. UDP-N-acetylenolpyruvoylglucosamine reductase (UAPGR), EC 1.1.1.158
   H+ + NADPH + UDP-N-acetyl-3-O-(1-carboxyvinyl)-D-glucosamine → NADP+ + UDP-N-acetylmuramate  (cytosol)
   Genes: ECP030230813_RS23615

22. UDP-N-acetylmuramoyl-L-alanine synthetase (UAMAS), EC 6.3.2.8
   L-alanine + ATP + UDP-N-acetylmuramate → ADP + H+ + phosphate + UDP-N-acetylmuramoyl-L-alanine  (cytosol)
   Genes: ECP030230813_RS02755

23. UDP-N-acetylmuramoyl-L-alanyl-D-glutamate synthetase (UAMAGS), EC 6.3.2.9
   ATP + D-Glutamate + UDP-N-acetylmuramoyl-L-alanine → ADP + H+ + phosphate + UDP-N-acetylmuramoyl-L-alanyl-D-glutamate  (cytosol)
   Genes: ECP030230813_RS02740

24. UDP-N-acetylmuramoyl-L-alanyl-D-glutamyl-meso-2,6-diaminopimelate synthetase (UAAGDS), EC 6.3.2.13
   meso-2,6-Diaminoheptanedioate + ATP + UDP-N-acetylmuramoyl-L-alanyl-D-glutamate → ADP + H+ + phosphate + UDP-N-acetylmuramoyl-L-alanyl-D-gamma-glutamyl-meso-2,6-diaminopimelate  (cytosol)
   Genes: ECP030230813_RS02725

25. UDP-N-acetylmuramoyl-L-alanyl-D-glutamyl-meso-2,6-diaminopimeloyl-D-alanyl-D-alanine synthetase (UGMDDS), EC 6.3.2.15
   D-Alanyl-D-alanine + ATP + UDP-N-acetylmuramoyl-L-alanyl-D-gamma-glutamyl-meso-2,6-diaminopimelate → ADP + H+ + phosphate + UDP-N-acetylmuramoyl-L-alanyl-D-glutamyl-meso-2,6-diaminopimeloyl-D-alanyl-D-alanine  (cytosol)

26. phospho-N-acetylmuramoyl-pentapeptide-transferase (meso-2,6-diaminopimelate) (PAPPT3), EC 2.7.8.13
   Undecaprenyl phosphate + UDP-N-acetylmuramoyl-L-alanyl-D-glutamyl-meso-2,6-diaminopimeloyl-D-alanyl-D-alanine → Undecaprenyl-diphospho-N-acetylmuramoyl-L-alanyl-D-glutamyl-meso-2,6-diaminopimeloyl-D-alanyl-D-alanine + UMP  (cytosol)
   Genes: ECP030230813_RS02735

27. UDP-N-acetylglucosamine-N-acetylmuramyl-(pentapeptide)pyrophosphoryl-undecaprenol N-acetylglucosamine transferase (UAGPT3), EC 2.4.1.227
   UDP-N-acetyl-alpha-D-glucosamine(2-) + Undecaprenyl-diphospho-N-acetylmuramoyl-L-alanyl-D-glutamyl-meso-2,6-diaminopimeloyl-D-alanyl-D-alanine → H+ + Undecaprenyl-diphospho-N-acetylmuramoyl-(N-acetylglucosamine)-L-ala-D-glu-meso-2,6-diaminopimeloyl-D-ala-D-ala + UDP  (cytosol)
   Genes: ECP030230813_RS02750

28. glutamine synthetase (uaagmda) (GLNSP3), EC 6.3.1.2
   ATP + Ammonium + Undecaprenyl-diphospho-N-acetylmuramoyl-(N-acetylglucosamine)-L-ala-D-glu-meso-2,6-diaminopimeloyl-D-ala-D-ala → ADP + H+ + phosphate + Undecaprenyl-diphospho-N-acetylmuramoyl-(N-acetylglucosamine)-L-alanyl-D-glutaminyl-meso-2,6-diaminopimeloyl-D-alanyl-D-alanine  (cytosol)
   Genes: ECP030230813_RS23030

29. Peptidoglycan subunit synthesis (PEPGLY)
   Peptidoglycan polymer (n-1 subunits) + H+ + Undecaprenyl-diphospho-N-acetylmuramoyl-(N-acetylglucosamine)-L-ala-D-glu-meso-2,6-diaminopimeloyl-D-ala-D-ala → Peptidoglycan polymer (n subunits) + CO2 + Undecaprenyl diphosphate  (cytosol)
   Genes: ECP030230813_RS20375 or ECP030230813_RS03145

30. undecaprenyl-diphosphatase (UDCPDP), EC 3.6.1.27
   H2O + Undecaprenyl diphosphate → H+ + phosphate + Undecaprenyl phosphate  (cytosol)
   Genes: ECP030230813_RS18805

31. UDP-N-acetylglucosamine:undecaprenylphosphate N-acetylglucosamine -1-phosphate transferase (ACGAMT), EC 2.7.8.33
   UDP-N-acetyl-alpha-D-glucosamine(2-) + Undecaprenyl phosphate → UMP + Undecaprenyl diphospho N-acetyl-glucosamine  (cytosol)
   Genes: ECP030230813_RS22580

32. phospho-N-acetylmuramoyl-pentapeptide-transferase (gamma-glutamate) (PAPPT2), EC 2.7.8.13
   UDP-N-acetylmuramoyl-L-alanyl-gamma-D-glutamyl-L-lysyl-D-alanyl-D-alanine + Undecaprenyl phosphate → Undecaprenyl-diphospho-N-acetylmuramoyl-L-alanyl-gamma-D-glutamyl-L-lysyl-D-alanyl-D-alanine + UMP  (cytosol)
   Genes: ECP030230813_RS02735

33. UDP-N-acetylglucosamine-N-acetylmuramyl-(pentapeptide)pyrophosphoryl-undecaprenol N-acetylglucosamine transferase (UAGPT2), EC 2.4.1.227
   Undecaprenyl-diphospho-N-acetylmuramoyl-L-alanyl-gamma-D-glutamyl-L-lysyl-D-alanyl-D-alanine + UDP-N-acetyl-alpha-D-glucosamine(2-) → H+ + Undecaprenyl-diphospho-N-acetylmuramoyl-(N-acetylglucosamine)-L-alanyl-gamma-D-glutamyl-L-lysyl-D-alanyl-D-alanine + UDP  (cytosol)
   Genes: ECP030230813_RS02750

34. glutamine synthetase (uaaGgla) (GLNSP2), EC 6.3.1.2
   ATP + Ammonium + Undecaprenyl-diphospho-N-acetylmuramoyl-(N-acetylglucosamine)-L-alanyl-gamma-D-glutamyl-L-lysyl-D-alanyl-D-alanine → ADP + H+ + phosphate + Undecaprenyl-diphospho-N-acetylmuramoyl-(N-acetylglucosamine)-L-alanyl-D-isoglutaminyl-L-lysyl-D-alanyl-D-alanine  (cytosol)
   Genes: ECP030230813_RS23030

35. Undecaprenyl diphosphate synthase (UDCPDPS), EC 2.5.1.31
   Farnesyl diphosphate + 8 Isopentenyl diphosphate → 8 Diphosphate + Undecaprenyl diphosphate  (cytosol)
   Genes: ECP030230813_RS03260

36. URFGTT, EC 2.1.1.-
   2-Octaprenyl-6-methoxy-1,4-benzoquinone + S-Adenosyl-L-methionine → 2-Octaprenyl-3-methyl-6-methoxy-1,4-benzoquinone + S-Adenosyl-L-homocysteine + H+  (cytosol)
   Genes: 1116161.3.4389_13.peg